One subsystem of EMBL GEMs Prevotella denticola F0289, a genome-scale metabolic model of Prevotella denticola F0289: 5 reactions and 8 genes.
The model file names no subsystems; reactions are grouped by the subsystem or pathway that their identifiers have in BiGG, VMH, KEGG or MetaCyc, so a group may be only a fragment of its pathway.

1. Acetate kinase, EC 2.7.2.15
   Acetate + ATP <=> Acetyl phosphate + ADP  (cytosol)
   Genes: WP_013670558.1 or WP_013671312.1

2. Phosphotransacetylase, EC 2.3.1.8
   Acetyl-CoA + Phosphate <=> Acetyl phosphate + CoA  (cytosol)
   Genes: WP_013670557.1 or WP_013671154.1

3. D-lactate dehydrogenase, EC 1.1.1.28
   D-Lactate + NAD+ <=> H+ + NADH + Pyruvate  (cytosol)
   Genes: WP_004354171.1

4. Pyruvate formate lyase, EC 2.3.1.54
   CoA + Pyruvate => Acetyl-CoA + Formate  (cytosol)
   Genes: WP_013671721.1 or (WP_013671721.1 and WP_013671722.1)

5. Oxaloacetate decarboxylase, EC 4.1.1.3
   H+ + Oxaloacetate => CO2 + Pyruvate  (cytosol)
   Genes: WP_013671923.1

Genes: WP_013670558.1, WP_013671312.1, WP_004354171.1, WP_013671923.1, WP_013671721.1, WP_013671722.1, WP_013670557.1, WP_013671154.1

Subsystem: Pyruvate metabolism